A1 (SystemsBioinformatics/pub-data): map00350
Organism: an organism or community that the file does not name
5 reactions and 7 genes.

1. Succinate-semialdehyde dehydrogenase (NADP) (SSALy), EC 1.2.1.16, 1.2.1.79
   H2O + NADP+ + Succinic semialdehyde → 2 H+ + Succinate + NADPH  (cytosol)
   Genes: BP1976

2. Aldehyde dehydrogenase (acetaldehyde, NADP) (ALDD2y), EC 1.2.1.-, 1.2.1.4, 1.2.1.5
   H2O + Acetaldehyde + NADP+ → NADPH + Acetate + 2 H+  (cytosol)
   Genes: (BP2601) or (BP2157)

3. Phenylalanine transaminase (PHETA1), EC 2.6.1.1, 2.6.1.5, 2.6.1.57
   2-Oxoglutarate + L-Phenylalanine ⇌ L-Glutamate + Phenylpyruvate  (cytosol)
   Genes: (BP3398) or (BP2858)

4. Aspartate transaminase (ASPTA), EC 2.6.1.1
   L-Aspartate + 2-Oxoglutarate ⇌ Oxaloacetate + L-Glutamate  (cytosol)
   Genes: BP2858

5. Histidinol-phosphate transaminase (HSTPT), EC 2.6.1.9
   3-(Imidazol-4-yl)-2-oxopropyl phosphate + L-Glutamate → 2-Oxoglutarate + L-Histidinol phosphate  (cytosol)
   Genes: (BP3769) or (BP2194)

Genes: BP1976, BP3398, BP2858, BP3769, BP2194, BP2601, BP2157